Phosphatidylglycerophosphatase and protein-tyrosine phosphatase 1 (gene PTPMT1, UniProt Q8WUK0, HMDBP07398, locus 11p11.2); also called PTEN-like phosphatase, Phosphoinositide lipid phosphatase, Protein-tyrosine phosphatase mitochondrial 1 (part 77 of 79)

Organism: Homo sapiens

Pathways:
Cardiolipin Biosynthesis CL(i-14:0/i-15:0/a-21:0/i-13:0) (SMP62699); Cardiolipin Biosynthesis CL(i-14:0/i-15:0/a-21:0/i-15:0) (SMP62700); Cardiolipin Biosynthesis CL(i-14:0/i-15:0/a-21:0/i-16:0) (SMP62701); Cardiolipin Biosynthesis CL(i-14:0/i-15:0/a-21:0/i-17:0) (SMP62702); Cardiolipin Biosynthesis CL(i-14:0/i-15:0/a-21:0/i-18:0) (SMP62703); Cardiolipin Biosynthesis CL(i-14:0/i-15:0/a-21:0/i-19:0) (SMP62704); Cardiolipin Biosynthesis CL(i-14:0/i-15:0/a-21:0/i-20:0) (SMP62705); Cardiolipin Biosynthesis CL(i-14:0/i-15:0/a-21:0/i-21:0) (SMP62706); Cardiolipin Biosynthesis CL(i-14:0/i-15:0/a-21:0/i-22:0) (SMP62707); Cardiolipin Biosynthesis CL(i-14:0/i-15:0/a-21:0/i-24:0) (SMP62708); Cardiolipin Biosynthesis CL(i-14:0/i-15:0/a-25:0/18:2(9Z,11Z)) (SMP62709); Cardiolipin Biosynthesis CL(i-14:0/i-15:0/a-25:0/a-13:0) (SMP62710); Cardiolipin Biosynthesis CL(i-14:0/i-15:0/a-25:0/a-15:0) (SMP62711); Cardiolipin Biosynthesis CL(i-14:0/i-15:0/a-25:0/a-17:0) (SMP62712); Cardiolipin Biosynthesis CL(i-14:0/i-15:0/a-25:0/a-21:0) (SMP62713); Cardiolipin Biosynthesis CL(i-14:0/i-15:0/a-25:0/a-25:0) (SMP62714); Cardiolipin Biosynthesis CL(i-14:0/i-15:0/a-25:0/i-12:0) (SMP62715); Cardiolipin Biosynthesis CL(i-14:0/i-15:0/a-25:0/i-13:0) (SMP62716); Cardiolipin Biosynthesis CL(i-14:0/i-15:0/a-25:0/i-14:0) (SMP62717); Cardiolipin Biosynthesis CL(i-14:0/i-15:0/a-25:0/i-15:0) (SMP62718); Cardiolipin Biosynthesis CL(i-14:0/i-15:0/a-25:0/i-16:0) (SMP62719); Cardiolipin Biosynthesis CL(i-14:0/i-15:0/a-25:0/i-17:0) (SMP62720); Cardiolipin Biosynthesis CL(i-14:0/i-15:0/a-25:0/i-18:0) (SMP62721); Cardiolipin Biosynthesis CL(i-14:0/i-15:0/a-25:0/i-19:0) (SMP62722); Cardiolipin Biosynthesis CL(i-14:0/i-15:0/a-25:0/i-20:0) (SMP62723); Cardiolipin Biosynthesis CL(i-14:0/i-15:0/a-25:0/i-21:0) (SMP62724); Cardiolipin Biosynthesis CL(i-14:0/i-15:0/a-25:0/i-22:0) (SMP62725); Cardiolipin Biosynthesis CL(i-14:0/i-15:0/a-25:0/i-24:0) (SMP62726); Cardiolipin Biosynthesis CL(i-14:0/i-15:0/i-12:0/18:2(9Z,11Z)) (SMP62727); Cardiolipin Biosynthesis CL(i-14:0/i-15:0/i-12:0/a-13:0) (SMP62728); Cardiolipin Biosynthesis CL(i-14:0/i-15:0/i-12:0/a-15:0) (SMP62729); Cardiolipin Biosynthesis CL(i-14:0/i-15:0/i-12:0/a-17:0) (SMP62730); Cardiolipin Biosynthesis CL(i-14:0/i-15:0/i-12:0/a-21:0) (SMP62731); Cardiolipin Biosynthesis CL(i-14:0/i-15:0/i-12:0/a-25:0) (SMP62732); Cardiolipin Biosynthesis CL(i-14:0/i-15:0/i-12:0/i-12:0) (SMP62733); Cardiolipin Biosynthesis CL(i-14:0/i-15:0/i-12:0/i-13:0) (SMP62734); Cardiolipin Biosynthesis CL(i-14:0/i-15:0/i-12:0/i-14:0) (SMP62735); Cardiolipin Biosynthesis CL(i-14:0/i-15:0/i-12:0/i-15:0) (SMP62736); Cardiolipin Biosynthesis CL(i-14:0/i-15:0/i-12:0/i-16:0) (SMP62737); Cardiolipin Biosynthesis CL(i-14:0/i-15:0/i-12:0/i-17:0) (SMP62738); Cardiolipin Biosynthesis CL(i-14:0/i-15:0/i-12:0/i-18:0) (SMP62739); Cardiolipin Biosynthesis CL(i-14:0/i-15:0/i-12:0/i-19:0) (SMP62740); Cardiolipin Biosynthesis CL(i-14:0/i-15:0/i-12:0/i-20:0) (SMP62741); Cardiolipin Biosynthesis CL(i-14:0/i-15:0/i-12:0/i-21:0) (SMP62742); Cardiolipin Biosynthesis CL(i-14:0/i-15:0/i-12:0/i-22:0) (SMP62743); Cardiolipin Biosynthesis CL(i-14:0/i-15:0/i-12:0/i-24:0) (SMP62744); Cardiolipin Biosynthesis CL(i-14:0/i-15:0/i-13:0/18:2(9Z,11Z)) (SMP62745); Cardiolipin Biosynthesis CL(i-14:0/i-15:0/i-13:0/a-13:0) (SMP62746); Cardiolipin Biosynthesis CL(i-14:0/i-15:0/i-13:0/a-15:0) (SMP62747); Cardiolipin Biosynthesis CL(i-14:0/i-15:0/i-13:0/a-17:0) (SMP62748); Cardiolipin Biosynthesis CL(i-14:0/i-15:0/i-13:0/a-21:0) (SMP62749); Cardiolipin Biosynthesis CL(i-14:0/i-15:0/i-13:0/a-25:0) (SMP62750); Cardiolipin Biosynthesis CL(i-14:0/i-15:0/i-13:0/i-12:0) (SMP62751); Cardiolipin Biosynthesis CL(i-14:0/i-15:0/i-13:0/i-13:0) (SMP62752); Cardiolipin Biosynthesis CL(i-14:0/i-15:0/i-13:0/i-14:0) (SMP62753); Cardiolipin Biosynthesis CL(i-14:0/i-15:0/i-13:0/i-15:0) (SMP62754); Cardiolipin Biosynthesis CL(i-14:0/i-15:0/i-13:0/i-16:0) (SMP62755); Cardiolipin Biosynthesis CL(i-14:0/i-15:0/i-13:0/i-17:0) (SMP62756); Cardiolipin Biosynthesis CL(i-14:0/i-15:0/i-13:0/i-18:0) (SMP62757); Cardiolipin Biosynthesis CL(i-14:0/i-15:0/i-13:0/i-19:0) (SMP62758); Cardiolipin Biosynthesis CL(i-14:0/i-15:0/i-13:0/i-20:0) (SMP62759); Cardiolipin Biosynthesis CL(i-14:0/i-15:0/i-13:0/i-21:0) (SMP62760); Cardiolipin Biosynthesis CL(i-14:0/i-15:0/i-13:0/i-22:0) (SMP62761); Cardiolipin Biosynthesis CL(i-14:0/i-15:0/i-13:0/i-24:0) (SMP62762); Cardiolipin Biosynthesis CL(i-14:0/i-15:0/i-14:0/18:2(9Z,11Z)) (SMP62763); Cardiolipin Biosynthesis CL(i-14:0/i-15:0/i-14:0/a-13:0) (SMP62764); Cardiolipin Biosynthesis CL(i-14:0/i-15:0/i-14:0/a-15:0) (SMP62765); Cardiolipin Biosynthesis CL(i-14:0/i-15:0/i-14:0/a-17:0) (SMP62766); Cardiolipin Biosynthesis CL(i-14:0/i-15:0/i-14:0/a-21:0) (SMP62767); Cardiolipin Biosynthesis CL(i-14:0/i-15:0/i-14:0/a-25:0) (SMP62768); Cardiolipin Biosynthesis CL(i-14:0/i-15:0/i-14:0/i-12:0) (SMP62769); Cardiolipin Biosynthesis CL(i-14:0/i-15:0/i-14:0/i-13:0) (SMP62770); Cardiolipin Biosynthesis CL(i-14:0/i-15:0/i-14:0/i-14:0) (SMP62771); Cardiolipin Biosynthesis CL(i-14:0/i-15:0/i-14:0/i-15:0) (SMP62772); Cardiolipin Biosynthesis CL(i-14:0/i-15:0/i-14:0/i-16:0) (SMP62773); Cardiolipin Biosynthesis CL(i-14:0/i-15:0/i-14:0/i-17:0) (SMP62774); Cardiolipin Biosynthesis CL(i-14:0/i-15:0/i-14:0/i-18:0) (SMP62775); Cardiolipin Biosynthesis CL(i-14:0/i-15:0/i-14:0/i-19:0) (SMP62776); Cardiolipin Biosynthesis CL(i-14:0/i-15:0/i-14:0/i-20:0) (SMP62777); Cardiolipin Biosynthesis CL(i-14:0/i-15:0/i-14:0/i-21:0) (SMP62778); Cardiolipin Biosynthesis CL(i-14:0/i-15:0/i-14:0/i-22:0) (SMP62779); Cardiolipin Biosynthesis CL(i-14:0/i-15:0/i-14:0/i-24:0) (SMP62780); Cardiolipin Biosynthesis CL(i-14:0/i-15:0/i-15:0/18:2(9Z,11Z)) (SMP62781); Cardiolipin Biosynthesis CL(i-14:0/i-15:0/i-15:0/a-13:0) (SMP62782); Cardiolipin Biosynthesis CL(i-14:0/i-15:0/i-15:0/a-15:0) (SMP62783); Cardiolipin Biosynthesis CL(i-14:0/i-15:0/i-15:0/a-17:0) (SMP62784); Cardiolipin Biosynthesis CL(i-14:0/i-15:0/i-15:0/a-21:0) (SMP62785); Cardiolipin Biosynthesis CL(i-14:0/i-15:0/i-15:0/a-25:0) (SMP62786); Cardiolipin Biosynthesis CL(i-14:0/i-15:0/i-15:0/i-12:0) (SMP62787); Cardiolipin Biosynthesis CL(i-14:0/i-15:0/i-15:0/i-13:0) (SMP62789); Cardiolipin Biosynthesis CL(i-14:0/i-15:0/i-15:0/i-14:0) (SMP62790); Cardiolipin Biosynthesis CL(i-14:0/i-15:0/i-15:0/i-15:0) (SMP62791); Cardiolipin Biosynthesis CL(i-14:0/i-15:0/i-15:0/i-16:0) (SMP62792); Cardiolipin Biosynthesis CL(i-14:0/i-15:0/i-15:0/i-17:0) (SMP62793); Cardiolipin Biosynthesis CL(i-14:0/i-15:0/i-15:0/i-18:0) (SMP62794); Cardiolipin Biosynthesis CL(i-14:0/i-15:0/i-15:0/i-19:0) (SMP62796); Cardiolipin Biosynthesis CL(i-14:0/i-15:0/i-15:0/i-20:0) (SMP62797); Cardiolipin Biosynthesis CL(i-14:0/i-15:0/i-15:0/i-21:0) (SMP62798); Cardiolipin Biosynthesis CL(i-14:0/i-15:0/i-15:0/i-22:0) (SMP62799); Cardiolipin Biosynthesis CL(i-14:0/i-15:0/i-15:0/i-24:0) (SMP62800); Cardiolipin Biosynthesis CL(i-14:0/i-15:0/i-16:0/18:2(9Z,11Z)) (SMP62801); Cardiolipin Biosynthesis CL(i-14:0/i-15:0/i-16:0/a-13:0) (SMP62802); Cardiolipin Biosynthesis CL(i-14:0/i-15:0/i-16:0/a-15:0) (SMP62803); Cardiolipin Biosynthesis CL(i-14:0/i-15:0/i-16:0/a-17:0) (SMP62804); Cardiolipin Biosynthesis CL(i-14:0/i-15:0/i-16:0/a-21:0) (SMP62805); Cardiolipin Biosynthesis CL(i-14:0/i-15:0/i-16:0/a-25:0) (SMP62806); Cardiolipin Biosynthesis CL(i-14:0/i-15:0/i-16:0/i-12:0) (SMP62807); Cardiolipin Biosynthesis CL(i-14:0/i-15:0/i-16:0/i-13:0) (SMP62808); Cardiolipin Biosynthesis CL(i-14:0/i-15:0/i-16:0/i-14:0) (SMP62809); Cardiolipin Biosynthesis CL(i-14:0/i-15:0/i-16:0/i-15:0) (SMP62810); Cardiolipin Biosynthesis CL(i-14:0/i-15:0/i-16:0/i-16:0) (SMP62811); Cardiolipin Biosynthesis CL(i-14:0/i-15:0/i-16:0/i-17:0) (SMP62812); Cardiolipin Biosynthesis CL(i-14:0/i-15:0/i-16:0/i-18:0) (SMP62813); Cardiolipin Biosynthesis CL(i-14:0/i-15:0/i-16:0/i-19:0) (SMP62814); Cardiolipin Biosynthesis CL(i-14:0/i-15:0/i-16:0/i-20:0) (SMP62815); Cardiolipin Biosynthesis CL(i-14:0/i-15:0/i-16:0/i-21:0) (SMP62816); Cardiolipin Biosynthesis CL(i-14:0/i-15:0/i-16:0/i-22:0) (SMP62817); Cardiolipin Biosynthesis CL(i-14:0/i-15:0/i-16:0/i-24:0) (SMP62818); Cardiolipin Biosynthesis CL(i-14:0/i-15:0/i-17:0/18:2(9Z,11Z)) (SMP62819); Cardiolipin Biosynthesis CL(i-14:0/i-15:0/i-17:0/a-13:0) (SMP62820); Cardiolipin Biosynthesis CL(i-14:0/i-15:0/i-17:0/a-15:0) (SMP62821); Cardiolipin Biosynthesis CL(i-14:0/i-15:0/i-17:0/a-17:0) (SMP62822); Cardiolipin Biosynthesis CL(i-14:0/i-15:0/i-17:0/a-21:0) (SMP62823); Cardiolipin Biosynthesis CL(i-14:0/i-15:0/i-17:0/a-25:0) (SMP62824); Cardiolipin Biosynthesis CL(i-14:0/i-15:0/i-17:0/i-12:0) (SMP62825); Cardiolipin Biosynthesis CL(i-14:0/i-15:0/i-17:0/i-13:0) (SMP62826); Cardiolipin Biosynthesis CL(i-14:0/i-15:0/i-17:0/i-14:0) (SMP62827); Cardiolipin Biosynthesis CL(i-14:0/i-15:0/i-17:0/i-15:0) (SMP62828); Cardiolipin Biosynthesis CL(i-14:0/i-15:0/i-17:0/i-16:0) (SMP62829); Cardiolipin Biosynthesis CL(i-14:0/i-15:0/i-17:0/i-17:0) (SMP62830); Cardiolipin Biosynthesis CL(i-14:0/i-15:0/i-17:0/i-18:0) (SMP62831); Cardiolipin Biosynthesis CL(i-14:0/i-15:0/i-17:0/i-19:0) (SMP62832); Cardiolipin Biosynthesis CL(i-14:0/i-15:0/i-17:0/i-20:0) (SMP62833); Cardiolipin Biosynthesis CL(i-14:0/i-15:0/i-17:0/i-21:0) (SMP62834); Cardiolipin Biosynthesis CL(i-14:0/i-15:0/i-17:0/i-22:0) (SMP62835); Cardiolipin Biosynthesis CL(i-14:0/i-15:0/i-17:0/i-24:0) (SMP62836); Cardiolipin Biosynthesis CL(i-14:0/i-15:0/i-18:0/18:2(9Z,11Z)) (SMP62837); Cardiolipin Biosynthesis CL(i-14:0/i-15:0/i-18:0/a-13:0) (SMP62838); Cardiolipin Biosynthesis CL(i-14:0/i-15:0/i-18:0/a-15:0) (SMP62839); Cardiolipin Biosynthesis CL(i-14:0/i-15:0/i-18:0/a-17:0) (SMP62840); Cardiolipin Biosynthesis CL(i-14:0/i-15:0/i-18:0/a-21:0) (SMP62841); Cardiolipin Biosynthesis CL(i-14:0/i-15:0/i-18:0/a-25:0) (SMP62842); Cardiolipin Biosynthesis CL(i-14:0/i-15:0/i-18:0/i-12:0) (SMP62843); Cardiolipin Biosynthesis CL(i-14:0/i-15:0/i-18:0/i-13:0) (SMP62844); Cardiolipin Biosynthesis CL(i-14:0/i-15:0/i-18:0/i-14:0) (SMP62845); Cardiolipin Biosynthesis CL(i-14:0/i-15:0/i-18:0/i-15:0) (SMP62846); Cardiolipin Biosynthesis CL(i-14:0/i-15:0/i-18:0/i-16:0) (SMP62847); Cardiolipin Biosynthesis CL(i-14:0/i-15:0/i-18:0/i-17:0) (SMP62848); Cardiolipin Biosynthesis CL(i-14:0/i-15:0/i-18:0/i-18:0) (SMP62849); Cardiolipin Biosynthesis CL(i-14:0/i-15:0/i-18:0/i-19:0) (SMP62850); Cardiolipin Biosynthesis CL(i-14:0/i-15:0/i-18:0/i-20:0) (SMP62851); Cardiolipin Biosynthesis CL(i-14:0/i-15:0/i-18:0/i-21:0) (SMP62852); Cardiolipin Biosynthesis CL(i-14:0/i-15:0/i-18:0/i-22:0) (SMP62853); Cardiolipin Biosynthesis CL(i-14:0/i-15:0/i-18:0/i-24:0) (SMP62854); Cardiolipin Biosynthesis CL(i-14:0/i-15:0/i-19:0/18:2(9Z,11Z)) (SMP62855); Cardiolipin Biosynthesis CL(i-14:0/i-15:0/i-19:0/a-13:0) (SMP62856); Cardiolipin Biosynthesis CL(i-14:0/i-15:0/i-19:0/a-15:0) (SMP62857); Cardiolipin Biosynthesis CL(i-14:0/i-15:0/i-19:0/a-17:0) (SMP62858); Cardiolipin Biosynthesis CL(i-14:0/i-15:0/i-19:0/a-21:0) (SMP62859); Cardiolipin Biosynthesis CL(i-14:0/i-15:0/i-19:0/a-25:0) (SMP62860); Cardiolipin Biosynthesis CL(i-14:0/i-15:0/i-19:0/i-12:0) (SMP62861); Cardiolipin Biosynthesis CL(i-14:0/i-15:0/i-19:0/i-13:0) (SMP62862); Cardiolipin Biosynthesis CL(i-14:0/i-15:0/i-19:0/i-14:0) (SMP62864); Cardiolipin Biosynthesis CL(i-14:0/i-15:0/i-19:0/i-15:0) (SMP62865); Cardiolipin Biosynthesis CL(i-14:0/i-15:0/i-19:0/i-16:0) (SMP62866); Cardiolipin Biosynthesis CL(i-14:0/i-15:0/i-19:0/i-17:0) (SMP62867); Cardiolipin Biosynthesis CL(i-14:0/i-15:0/i-19:0/i-18:0) (SMP62868); Cardiolipin Biosynthesis CL(i-14:0/i-15:0/i-19:0/i-19:0) (SMP62869); Cardiolipin Biosynthesis CL(i-14:0/i-15:0/i-19:0/i-20:0) (SMP62870); Cardiolipin Biosynthesis CL(i-14:0/i-15:0/i-19:0/i-21:0) (SMP62871); Cardiolipin Biosynthesis CL(i-14:0/i-15:0/i-19:0/i-22:0) (SMP62872); Cardiolipin Biosynthesis CL(i-14:0/i-15:0/i-19:0/i-24:0) (SMP62873); Cardiolipin Biosynthesis CL(i-14:0/i-15:0/i-20:0/18:2(9Z,11Z)) (SMP62874); Cardiolipin Biosynthesis CL(i-14:0/i-15:0/i-20:0/a-13:0) (SMP62875); Cardiolipin Biosynthesis CL(i-14:0/i-15:0/i-20:0/a-15:0) (SMP62876); Cardiolipin Biosynthesis CL(i-14:0/i-15:0/i-20:0/a-17:0) (SMP62877); Cardiolipin Biosynthesis CL(i-14:0/i-15:0/i-20:0/a-21:0) (SMP62878); Cardiolipin Biosynthesis CL(i-14:0/i-15:0/i-20:0/a-25:0) (SMP62879); Cardiolipin Biosynthesis CL(i-14:0/i-15:0/i-20:0/i-12:0) (SMP62889); Cardiolipin Biosynthesis CL(i-14:0/i-15:0/i-20:0/i-13:0) (SMP62888); Cardiolipin Biosynthesis CL(i-14:0/i-15:0/i-20:0/i-14:0) (SMP62890); Cardiolipin Biosynthesis CL(i-14:0/i-15:0/i-20:0/i-15:0) (SMP62891); Cardiolipin Biosynthesis CL(i-14:0/i-15:0/i-20:0/i-16:0) (SMP62892); Cardiolipin Biosynthesis CL(i-14:0/i-15:0/i-20:0/i-17:0) (SMP62893); Cardiolipin Biosynthesis CL(i-14:0/i-15:0/i-20:0/i-18:0) (SMP63453); Cardiolipin Biosynthesis CL(i-14:0/i-15:0/i-20:0/i-19:0) (SMP62896); Cardiolipin Biosynthesis CL(i-14:0/i-15:0/i-20:0/i-20:0) (SMP62897); Cardiolipin Biosynthesis CL(i-14:0/i-15:0/i-20:0/i-21:0) (SMP62898); Cardiolipin Biosynthesis CL(i-14:0/i-15:0/i-20:0/i-22:0) (SMP62899); Cardiolipin Biosynthesis CL(i-14:0/i-15:0/i-20:0/i-24:0) (SMP62900); Cardiolipin Biosynthesis CL(i-14:0/i-15:0/i-21:0/18:2(9Z,11Z)) (SMP62901); Cardiolipin Biosynthesis CL(i-14:0/i-15:0/i-21:0/a-13:0) (SMP62902); Cardiolipin Biosynthesis CL(i-14:0/i-15:0/i-21:0/a-15:0) (SMP62903); Cardiolipin Biosynthesis CL(i-14:0/i-15:0/i-21:0/a-17:0) (SMP62904); Cardiolipin Biosynthesis CL(i-14:0/i-15:0/i-21:0/a-21:0) (SMP62905); Cardiolipin Biosynthesis CL(i-14:0/i-15:0/i-21:0/a-25:0) (SMP62906); Cardiolipin Biosynthesis CL(i-14:0/i-15:0/i-21:0/i-12:0) (SMP62907); Cardiolipin Biosynthesis CL(i-14:0/i-15:0/i-21:0/i-13:0) (SMP62908); Cardiolipin Biosynthesis CL(i-14:0/i-15:0/i-21:0/i-14:0) (SMP62909); Cardiolipin Biosynthesis CL(i-14:0/i-15:0/i-21:0/i-15:0) (SMP62910); Cardiolipin Biosynthesis CL(i-14:0/i-15:0/i-21:0/i-16:0) (SMP62911); Cardiolipin Biosynthesis CL(i-14:0/i-15:0/i-21:0/i-17:0) (SMP62912); Cardiolipin Biosynthesis CL(i-14:0/i-15:0/i-21:0/i-18:0) (SMP62913); Cardiolipin Biosynthesis CL(i-14:0/i-15:0/i-21:0/i-19:0) (SMP62914); Cardiolipin Biosynthesis CL(i-14:0/i-15:0/i-21:0/i-20:0) (SMP62915); Cardiolipin Biosynthesis CL(i-14:0/i-15:0/i-21:0/i-21:0) (SMP62916); Cardiolipin Biosynthesis CL(i-14:0/i-15:0/i-21:0/i-22:0) (SMP62917); Cardiolipin Biosynthesis CL(i-14:0/i-15:0/i-21:0/i-24:0) (SMP62918); Cardiolipin Biosynthesis CL(i-14:0/i-15:0/i-22:0/18:2(9Z,11Z)) (SMP62919); Cardiolipin Biosynthesis CL(i-14:0/i-15:0/i-22:0/a-13:0) (SMP62920); Cardiolipin Biosynthesis CL(i-14:0/i-15:0/i-22:0/a-15:0) (SMP62921); Cardiolipin Biosynthesis CL(i-14:0/i-15:0/i-22:0/a-17:0) (SMP62922); Cardiolipin Biosynthesis CL(i-14:0/i-15:0/i-22:0/a-21:0) (SMP62923); Cardiolipin Biosynthesis CL(i-14:0/i-15:0/i-22:0/a-25:0) (SMP62924); Cardiolipin Biosynthesis CL(i-14:0/i-15:0/i-22:0/i-12:0) (SMP62925); Cardiolipin Biosynthesis CL(i-14:0/i-15:0/i-22:0/i-13:0) (SMP62926); Cardiolipin Biosynthesis CL(i-14:0/i-15:0/i-22:0/i-14:0) (SMP62927); Cardiolipin Biosynthesis CL(i-14:0/i-15:0/i-22:0/i-15:0) (SMP62928); Cardiolipin Biosynthesis CL(i-14:0/i-15:0/i-22:0/i-16:0) (SMP62929); Cardiolipin Biosynthesis CL(i-14:0/i-15:0/i-22:0/i-17:0) (SMP62930); Cardiolipin Biosynthesis CL(i-14:0/i-15:0/i-22:0/i-18:0) (SMP62931); Cardiolipin Biosynthesis CL(i-14:0/i-15:0/i-22:0/i-19:0) (SMP62932); Cardiolipin Biosynthesis CL(i-14:0/i-15:0/i-22:0/i-20:0) (SMP62933); Cardiolipin Biosynthesis CL(i-14:0/i-15:0/i-22:0/i-21:0) (SMP62934); Cardiolipin Biosynthesis CL(i-14:0/i-15:0/i-22:0/i-22:0) (SMP62935); Cardiolipin Biosynthesis CL(i-14:0/i-15:0/i-22:0/i-24:0) (SMP62936); Cardiolipin Biosynthesis CL(i-14:0/i-15:0/i-24:0/18:2(9Z,11Z)) (SMP62937); Cardiolipin Biosynthesis CL(i-14:0/i-15:0/i-24:0/a-13:0) (SMP62938); Cardiolipin Biosynthesis CL(i-14:0/i-15:0/i-24:0/a-15:0) (SMP62939); Cardiolipin Biosynthesis CL(i-14:0/i-15:0/i-24:0/a-17:0) (SMP62940); Cardiolipin Biosynthesis CL(i-14:0/i-15:0/i-24:0/a-21:0) (SMP62941); Cardiolipin Biosynthesis CL(i-14:0/i-15:0/i-24:0/a-25:0) (SMP62942); Cardiolipin Biosynthesis CL(i-14:0/i-15:0/i-24:0/i-12:0) (SMP62943); Cardiolipin Biosynthesis CL(i-14:0/i-15:0/i-24:0/i-13:0) (SMP62944); Cardiolipin Biosynthesis CL(i-14:0/i-15:0/i-24:0/i-14:0) (SMP62945); Cardiolipin Biosynthesis CL(i-14:0/i-15:0/i-24:0/i-15:0) (SMP62946); Cardiolipin Biosynthesis CL(i-14:0/i-15:0/i-24:0/i-16:0) (SMP62947); Cardiolipin Biosynthesis CL(i-14:0/i-15:0/i-24:0/i-17:0) (SMP62948); Cardiolipin Biosynthesis CL(i-14:0/i-15:0/i-24:0/i-18:0) (SMP62949); Cardiolipin Biosynthesis CL(i-14:0/i-15:0/i-24:0/i-19:0) (SMP62950); Cardiolipin Biosynthesis CL(i-14:0/i-15:0/i-24:0/i-20:0) (SMP62951); Cardiolipin Biosynthesis CL(i-14:0/i-15:0/i-24:0/i-21:0) (SMP62952); Cardiolipin Biosynthesis CL(i-14:0/i-15:0/i-24:0/i-22:0) (SMP62953); Cardiolipin Biosynthesis CL(i-14:0/i-15:0/i-24:0/i-24:0) (SMP62954); Cardiolipin Biosynthesis CL(i-14:0/i-16:0/18:2(9Z,11Z)/18:2(9Z,11Z)) (SMP62955); Cardiolipin Biosynthesis CL(i-14:0/i-16:0/18:2(9Z,11Z)/a-13:0) (SMP62956); Cardiolipin Biosynthesis CL(i-14:0/i-16:0/18:2(9Z,11Z)/a-15:0) (SMP62957); Cardiolipin Biosynthesis CL(i-14:0/i-16:0/18:2(9Z,11Z)/a-17:0) (SMP62958); Cardiolipin Biosynthesis CL(i-14:0/i-16:0/18:2(9Z,11Z)/a-21:0) (SMP62959); Cardiolipin Biosynthesis CL(i-14:0/i-16:0/18:2(9Z,11Z)/a-25:0) (SMP62960); Cardiolipin Biosynthesis CL(i-14:0/i-16:0/18:2(9Z,11Z)/i-12:0) (SMP62961); Cardiolipin Biosynthesis CL(i-14:0/i-16:0/18:2(9Z,11Z)/i-13:0) (SMP62962); Cardiolipin Biosynthesis CL(i-14:0/i-16:0/18:2(9Z,11Z)/i-14:0) (SMP62963); Cardiolipin Biosynthesis CL(i-14:0/i-16:0/18:2(9Z,11Z)/i-15:0) (SMP62964); Cardiolipin Biosynthesis CL(i-14:0/i-16:0/18:2(9Z,11Z)/i-16:0) (SMP62965); Cardiolipin Biosynthesis CL(i-14:0/i-16:0/18:2(9Z,11Z)/i-17:0) (SMP62966); Cardiolipin Biosynthesis CL(i-14:0/i-16:0/18:2(9Z,11Z)/i-18:0) (SMP62967); Cardiolipin Biosynthesis CL(i-14:0/i-16:0/18:2(9Z,11Z)/i-19:0) (SMP62968); Cardiolipin Biosynthesis CL(i-14:0/i-16:0/18:2(9Z,11Z)/i-20:0) (SMP62969); Cardiolipin Biosynthesis CL(i-14:0/i-16:0/18:2(9Z,11Z)/i-21:0) (SMP62970); Cardiolipin Biosynthesis CL(i-14:0/i-16:0/18:2(9Z,11Z)/i-22:0) (SMP62971); Cardiolipin Biosynthesis CL(i-14:0/i-16:0/18:2(9Z,11Z)/i-24:0) (SMP62972); Cardiolipin Biosynthesis CL(i-14:0/i-16:0/a-13:0/18:2(9Z,11Z)) (SMP62973); Cardiolipin Biosynthesis CL(i-14:0/i-16:0/a-13:0/a-13:0) (SMP62974); Cardiolipin Biosynthesis CL(i-14:0/i-16:0/a-13:0/a-15:0) (SMP62975); Cardiolipin Biosynthesis CL(i-14:0/i-16:0/a-13:0/a-17:0) (SMP62976); Cardiolipin Biosynthesis CL(i-14:0/i-16:0/a-13:0/a-21:0) (SMP62977); Cardiolipin Biosynthesis CL(i-14:0/i-16:0/a-13:0/a-25:0) (SMP62978); Cardiolipin Biosynthesis CL(i-14:0/i-16:0/a-13:0/i-12:0) (SMP62979); Cardiolipin Biosynthesis CL(i-14:0/i-16:0/a-13:0/i-13:0) (SMP62980); Cardiolipin Biosynthesis CL(i-14:0/i-16:0/a-13:0/i-14:0) (SMP62981); Cardiolipin Biosynthesis CL(i-14:0/i-16:0/a-13:0/i-15:0) (SMP62982); Cardiolipin Biosynthesis CL(i-14:0/i-16:0/a-13:0/i-16:0) (SMP62983); Cardiolipin Biosynthesis CL(i-14:0/i-16:0/a-13:0/i-17:0) (SMP62984); Cardiolipin Biosynthesis CL(i-14:0/i-16:0/a-13:0/i-18:0) (SMP62985); Cardiolipin Biosynthesis CL(i-14:0/i-16:0/a-13:0/i-19:0) (SMP62986); Cardiolipin Biosynthesis CL(i-14:0/i-16:0/a-13:0/i-20:0) (SMP62987); Cardiolipin Biosynthesis CL(i-14:0/i-16:0/a-13:0/i-21:0) (SMP62988); Cardiolipin Biosynthesis CL(i-14:0/i-16:0/a-13:0/i-22:0) (SMP62989); Cardiolipin Biosynthesis CL(i-14:0/i-16:0/a-13:0/i-24:0) (SMP62990); Cardiolipin Biosynthesis CL(i-14:0/i-16:0/a-15:0/18:2(9Z,11Z)) (SMP62991); Cardiolipin Biosynthesis CL(i-14:0/i-16:0/a-15:0/a-13:0) (SMP62992); Cardiolipin Biosynthesis CL(i-14:0/i-16:0/a-15:0/a-15:0) (SMP62993); Cardiolipin Biosynthesis CL(i-14:0/i-16:0/a-15:0/a-17:0) (SMP62994); Cardiolipin Biosynthesis CL(i-14:0/i-16:0/a-15:0/a-21:0) (SMP62995); Cardiolipin Biosynthesis CL(i-14:0/i-16:0/a-15:0/a-25:0) (SMP62996); Cardiolipin Biosynthesis CL(i-14:0/i-16:0/a-15:0/i-12:0) (SMP62997); Cardiolipin Biosynthesis CL(i-14:0/i-16:0/a-15:0/i-13:0) (SMP62998); Cardiolipin Biosynthesis CL(i-14:0/i-16:0/a-15:0/i-14:0) (SMP62999); Cardiolipin Biosynthesis CL(i-14:0/i-16:0/a-15:0/i-15:0) (SMP63000); Cardiolipin Biosynthesis CL(i-14:0/i-16:0/a-15:0/i-16:0) (SMP63001); Cardiolipin Biosynthesis CL(i-14:0/i-16:0/a-15:0/i-17:0) (SMP63002); Cardiolipin Biosynthesis CL(i-14:0/i-16:0/a-15:0/i-18:0) (SMP63003); Cardiolipin Biosynthesis CL(i-14:0/i-16:0/a-15:0/i-19:0) (SMP63004); Cardiolipin Biosynthesis CL(i-14:0/i-16:0/a-15:0/i-20:0) (SMP63005); Cardiolipin Biosynthesis CL(i-14:0/i-16:0/a-15:0/i-21:0) (SMP63006); Cardiolipin Biosynthesis CL(i-14:0/i-16:0/a-15:0/i-22:0) (SMP63007); Cardiolipin Biosynthesis CL(i-14:0/i-16:0/a-15:0/i-24:0) (SMP63008); Cardiolipin Biosynthesis CL(i-14:0/i-16:0/a-17:0/18:2(9Z,11Z)) (SMP63009); Cardiolipin Biosynthesis CL(i-14:0/i-16:0/a-17:0/a-13:0) (SMP63010); Cardiolipin Biosynthesis CL(i-14:0/i-16:0/a-17:0/a-15:0) (SMP63011); Cardiolipin Biosynthesis CL(i-14:0/i-16:0/a-17:0/a-17:0) (SMP63012); Cardiolipin Biosynthesis CL(i-14:0/i-16:0/a-17:0/a-21:0) (SMP63013); Cardiolipin Biosynthesis CL(i-14:0/i-16:0/a-17:0/a-25:0) (SMP63014); Cardiolipin Biosynthesis CL(i-14:0/i-16:0/a-17:0/i-12:0) (SMP63015); Cardiolipin Biosynthesis CL(i-14:0/i-16:0/a-17:0/i-13:0) (SMP63016); Cardiolipin Biosynthesis CL(i-14:0/i-16:0/a-17:0/i-14:0) (SMP63017); Cardiolipin Biosynthesis CL(i-14:0/i-16:0/a-17:0/i-15:0) (SMP63018); Cardiolipin Biosynthesis CL(i-14:0/i-16:0/a-17:0/i-16:0) (SMP63019); Cardiolipin Biosynthesis CL(i-14:0/i-16:0/a-17:0/i-17:0) (SMP63020); Cardiolipin Biosynthesis CL(i-14:0/i-16:0/a-17:0/i-18:0) (SMP63021); Cardiolipin Biosynthesis CL(i-14:0/i-16:0/a-17:0/i-19:0) (SMP63022); Cardiolipin Biosynthesis CL(i-14:0/i-16:0/a-17:0/i-20:0) (SMP63023); Cardiolipin Biosynthesis CL(i-14:0/i-16:0/a-17:0/i-21:0) (SMP63024); Cardiolipin Biosynthesis CL(i-14:0/i-16:0/a-17:0/i-22:0) (SMP63025); Cardiolipin Biosynthesis CL(i-14:0/i-16:0/a-17:0/i-24:0) (SMP63026); Cardiolipin Biosynthesis CL(i-14:0/i-16:0/a-21:0/18:2(9Z,11Z)) (SMP63027); Cardiolipin Biosynthesis CL(i-14:0/i-16:0/a-21:0/a-13:0) (SMP63028); Cardiolipin Biosynthesis CL(i-14:0/i-16:0/a-21:0/a-15:0) (SMP63029); Cardiolipin Biosynthesis CL(i-14:0/i-16:0/a-21:0/a-17:0) (SMP63030)